Histidine metabolism in Sutterella parvirubra YIT 11816
Subsystem of 762967.3 (emmamglass/ProbioticsAndWomensHealth), a genome-scale metabolic model of Sutterella parvirubra YIT 11816. It holds 7 reactions and 8 genes.
The model file names no subsystems; reactions are grouped by the subsystem or pathway that their identifiers have in BiGG, VMH, KEGG or MetaCyc, so a group may be only a fragment of its pathway.
Gene identifiers with a prefix, such as sutt:SUTMEG_07050, appear to be sequence matches in KEGG and can belong to other species.

reaction | equation | compartment | EC | gene rule | PMID
rxn00867_c: L-Histidine Ammonia-Lyase (Urocanate-Forming) | L-Histidine -> Urocanate + NH3 | cytosol | 4.3.1.3 | sutt:SUTMEG_07050 | -
rxn32516_c: Imidazole acetaldehyde:NAD+ oxidoreductase | Imidazole acetaldehyde + H2O + NAD <-> 4-Imidazoleacetate + NADH + 2 H+ | cytosol | 1.2.1.3 | sutk:FG381_04580 or sutt:SUTMEG_12740 | -
rxn19898_c: Phosphoribosyl-Atp Pyrophosphatase | Phosphoribosyl-ATP + H2O -> Phosphoribosyl-AMP + PPi + 2 H+ | cytosol | 3.6.1.31 | vff:VITFI_CDS0187 | -
rxn30697_c: 1-(5-phospho-D-ribosyl)-AMP 1,6-hydrolase | H2O + Phosphoribosyl-AMP <-> phosphoribosylformiminoaicar-phosphate | cytosol | 3.5.4.19 | vff:VITFI_CDS0187 | -
rxn20608_c: 1-(5-Phosphoribosyl)-5-[(5-Phosphoribosylamino)Methylideneamino]Imidazole-4-Carboxamide Ketol-Isomerase | phosphoribosylformiminoaicar-phosphate <-> phosphoribulosylformimino-AICAR-phosphate | cytosol | 5.3.1.16 | ana:all4506 | -
rxn19830_c: GLUTAMIDOTRANS-RXN | phosphoribulosylformimino-AICAR-phosphate + L-Glutamine -> D-erythro-imidazol-glycerol-phosphate + L-Glutamate + H+ + AICAR | cytosol | 2.4.2.-, 4.1.3.-, 4.3.2.10 | rsy:RSUY_05230 | -
rxn38148_c: 5-Amino-2-oxopentanoate:2-oxoglutarate aminotransferase | imidazole acetol-phosphate + L-Glutamate <-> L-histidinol-phosphate + 2-Oxoglutarate | cytosol | 2.6.1.9 | sutk:FG381_04470 or sutt:SUTMEG_11290 | -

Genes: sutk:FG381_04470, sutt:SUTMEG_11290, sutt:SUTMEG_07050, sutk:FG381_04580, sutt:SUTMEG_12740, rsy:RSUY_05230, ana:all4506, vff:VITFI_CDS0187